Zea_mays_SEED_model (pascalschlaepferprivate/fba_model_tests): Biotin metabolism
Organism: Zea mays
3 reactions and 2 genes.
The model file names no subsystems; reactions are grouped by the subsystem or pathway that their identifiers have in BiGG, VMH, KEGG or MetaCyc, so a group may be only a fragment of its pathway.

- L-Alanine + H+ + Pimeloyl-CoA → CoA + CO2 + 8-Amino-7-oxononanoate in the cytosol_0. 6 Carboxyhexanoyl CoA L alanine C carboxyhexanoyltransferase decarboxylating (EC 2.3.1.47), encoded by LOC100191565 [GRMZM2G110932].
- S-Adenosyl-L-methionine + 8-Amino-7-oxononanoate ⇌ 7-8-Diaminononanoate + S-Adenosyl-4-methylthio-2-oxobutanoate in the mitochondria_0. S-Adenosyl-L-methionine:8-amino-7-oxononanoate aminotransferase (EC 2.6.1.62), encoded by LOC100382888 [GRMZM2G102156].
- ATP + CO2 + 7-8-Diaminononanoate → ADP + Phosphate + 3 H+ + Dethiobiotin in the mitochondria_0. 7,8-Diaminononanoate:carbon-dioxide cyclo-ligase (EC 6.3.3.3), encoded by LOC100382888 [GRMZM2G102156].